One subsystem of KBase model GCF_000732925.1, a genome-scale metabolic model of Amycolatopsis japonica: 26 reactions and 64 genes.
The model file names no subsystems; reactions are grouped by the subsystem or pathway that their identifiers have in BiGG, VMH, KEGG or MetaCyc, so a group may be only a fragment of its pathway.

1. (2S,3S)-3-hydroxy-2-methylbutanoyl-CoA:NAD+ oxidoreductase, EC 1.1.1.178, 1.1.1.35
   NAD + 2-methyl-3-hydroxy-butyryl-CoA <-> NADH + H+ + 2-Methylacetoacetyl-CoA  (cytosol)
   Genes: AJAP_RS39610 and AJAP_RS06290 and AJAP_RS28170 and AJAP_RS27905 and AJAP_RS05440 and AJAP_RS25400 and AJAP_RS39975

2. acetyl-CoA:propanoyl-CoA 2-C-acetyltransferase, EC 2.3.1.16, 2.3.1.9
   Acetyl-CoA + Propionyl-CoA <-> CoA + 2-Methylacetoacetyl-CoA  (cytosol)
   Genes: AJAP_RS05435 or (AJAP_RS32680 and AJAP_RS07555 and AJAP_RS25975 and AJAP_RS19535 and AJAP_RS41000 and AJAP_RS04395 and AJAP_RS09220 and AJAP_RS25395 and AJAP_RS25835)

3. 2-methylpropanoyl-CoA:enzyme N6-(dihydrolipoyl)lysine S-(2-methylpropanoyl)transferase, EC 2.3.1.168
   Dihydrolipoamide + Isobutyryl-CoA <-> CoA + S-(2-Methylpropionyl)-dihydrolipoamide  (cytosol)
   Genes: AJAP_RS17835 and sucB

4. rxn07431, EC 1.2.4.4
   Lipoamide + 2-Methyl-1-hydroxypropyl-TPP <-> TPP + S-(2-Methylpropionyl)-dihydrolipoamide  (cytosol)
   Genes: pdhA and AJAP_RS17840

5. rxn07434, EC 1.2.4.4
   TPP + H+ + 3MOP -> CO2 + 2-Methyl-1-hydroxybutyl-TPP  (cytosol)
   Genes: pdhA and AJAP_RS17840

6. rxn07435, EC 1.2.4.4
   Lipoamide + 2-Methyl-1-hydroxybutyl-TPP <-> TPP + S-(2-Methylbutanoyl)-dihydrolipoamide-E  (cytosol)
   Genes: pdhA and AJAP_RS17840

7. rxn07433, EC 1.2.4.4
   Lipoamide + 3-Methyl-1-hydroxybutyl-TPP <-> TPP + S-(3-Methylbutanoyl)-dihydrolipoamide-E  (cytosol)
   Genes: pdhA and AJAP_RS17840

8. rxn07430, EC 1.2.4.4
   TPP + H+ + 3-Methyl-2-oxobutanoate -> CO2 + 2-Methyl-1-hydroxypropyl-TPP  (cytosol)
   Genes: pdhA and AJAP_RS17840

9. rxn07432, EC 1.2.4.4
   TPP + H+ + 4MOP -> CO2 + 3-Methyl-1-hydroxybutyl-TPP  (cytosol)
   Genes: pdhA and AJAP_RS17840

10. 3-methylbutanoyl-CoA:enzyme N6-(dihydrolipoyl)lysine S-(3-methylbutanoyl)transferase, EC 2.3.1.168
   Dihydrolipoamide + Isovaleryl-CoA <-> CoA + S-(3-Methylbutanoyl)-dihydrolipoamide-E  (cytosol)
   Genes: AJAP_RS17835 and sucB

11. (S)-2-methylbutanoyl-CoA:enzyme N6-(dihydrolipoyl)lysine S-(2-methylbutanoyl)transferase, EC 2.3.1.168
   Dihydrolipoamide + 2-Methylbutyryl-CoA <-> CoA + S-(2-Methylbutanoyl)-dihydrolipoamide-E  (cytosol)
   Genes: AJAP_RS17835 and sucB

12. (S)-3-Hydroxy-3-methylglutaryl-CoA hydro-lyase (trans-3-methylglutaconyl-CoA-forming), EC 4.2.1.18
   HMG-CoA <-> H2O + 3-Methylglutaconyl-CoA  (cytosol)
   Genes: AJAP_RS28950

13. 3-Methylcrotonoyl-CoA:carbon-dioxide ligase (ADP-forming), EC 6.4.1.4
   ATP + H2CO3 + Dimethylacryloyl-CoA <-> ADP + Phosphate + H+ + 3-Methylglutaconyl-CoA  (cytosol)
   Genes: (AJAP_RS23655 and AJAP_RS24150 and AJAP_RS05380) or (AJAP_RS24155 and AJAP_RS05375)

14. L-Isoleucine:2-oxoglutarate aminotransferase, EC 2.6.1.42
   2-Oxoglutarate + L-Isoleucine <-> L-Glutamate + 3MOP  (cytosol)
   Genes: AJAP_RS16530 and AJAP_RS10600 and AJAP_RS06555

15. L-Valine:2-oxoglutarate aminotransferase, EC 2.6.1.42, 2.6.1.6
   2-Oxoglutarate + L-Valine <-> L-Glutamate + 3-Methyl-2-oxobutanoate  (cytosol)
   Genes: AJAP_RS16530 and AJAP_RS10600 and AJAP_RS06555

16. L-Leucine:2-oxoglutarate aminotransferase, EC 2.6.1.42, 2.6.1.6, 2.6.1.67
   2-Oxoglutarate + L-Leucine <-> L-Glutamate + 4MOP  (cytosol)
   Genes: AJAP_RS16530 and AJAP_RS10600 and AJAP_RS06555

17. L-leucine:NAD+ oxidoreductase(deaminating), EC 1.4.1.9
   H2O + NAD + L-Leucine <-> NADH + NH3 + H+ + 4MOP  (cytosol)
   Genes: AJAP_RS30235 and AJAP_RS30525

18. L-Valine:NAD+ oxidoreductase(deaminating), EC 1.4.1.-, 1.4.1.23, 1.4.1.9
   H2O + NAD + L-Valine <-> NADH + NH3 + H+ + 3-Methyl-2-oxobutanoate  (cytosol)
   Genes: AJAP_RS30235 and AJAP_RS30525

19. (S)-3-Hydroxyisobutyryl-CoA hydro-lyase, EC 4.2.1.17
   H2O + Methacrylyl-CoA <-> (S)-3-Hydroxyisobutyryl-CoA  (cytosol)
   Genes: AJAP_RS20580 and AJAP_RS26000 and AJAP_RS07735 and AJAP_RS24190 and AJAP_RS26265 and AJAP_RS25400 and AJAP_RS13620 and AJAP_RS33890 and AJAP_RS24060 and AJAP_RS06210 and AJAP_RS25815 and AJAP_RS30270 and AJAP_RS06855 and AJAP_RS07815 and AJAP_RS27895 and AJAP_RS20315 and AJAP_RS28175 and AJAP_RS03105 and dpgD and AJAP_RS28135 and AJAP_RS36415 and AJAP_RS16520

20. (S)-3-Hydroxyisobutyryl-CoA hydrolase, EC 3.1.2.4
   H2O + (S)-3-Hydroxyisobutyryl-CoA -> CoA + H+ + 3-Hydroxyisobutyrate  (cytosol)
   Genes: AJAP_RS21600

21. (2S,3S)-3-Hydroxy-2-methylbutanoyl-CoA hydro-liase, EC 4.2.1.17
   2-methyl-3-hydroxy-butyryl-CoA <-> H2O + Tiglyl-CoA  (cytosol)
   Genes: (AJAP_RS26000 and AJAP_RS07735 and AJAP_RS24190 and AJAP_RS26265 and AJAP_RS25400 and AJAP_RS13620 and AJAP_RS33890 and AJAP_RS36415 and AJAP_RS24060 and AJAP_RS06210 and AJAP_RS25815 and AJAP_RS30270 and AJAP_RS06855 and AJAP_RS07815 and AJAP_RS27895 and AJAP_RS20315 and AJAP_RS28175 and AJAP_RS03105 and dpgD and AJAP_RS28135 and AJAP_RS20580 and AJAP_RS16520) or AJAP_RS05440

22. Branched-chain acyl-CoA dehydrogenase, EC 1.3.99.12
   FADH2 + Tiglyl-CoA -> FAD + H+ + 2-Methylbutyryl-CoA  (cytosol)
   Genes: AJAP_RS01225 and AJAP_RS05415

23. Methylmalonyl-CoA epimerase, EC 5.1.99.1
   L-methylmalonyl-CoA <-> D-methylmalonyl-CoA  (cytosol)
   Genes: mce

24. 3-Methylbutanoyl-CoA:(acceptor) 2,3-oxidoreductase, EC 1.3.8.4, 1.3.99.10, 1.3.99.3
   FADH2 + Dimethylacryloyl-CoA -> FAD + H+ + Isovaleryl-CoA  (cytosol)
   Genes: AJAP_RS24160 and AJAP_RS05385

25. L-Alanine:3-oxopropanoate aminotransferase, EC 2.6.1.18
   L-Alanine + 3-Oxo-2-methylpropanoate <-> Pyruvate + L-3-Amino-isobutyrate  (cytosol)
   Genes: AJAP_RS15745 and AJAP_RS16050 and AJAP_RS05655

26. (R)-Methylmalonyl-CoA CoA-carbonylmutase, EC 5.4.99.2
   L-methylmalonyl-CoA <-> Succinyl-CoA  (cytosol)
   Genes: icmF and scpA

Genes: pdhA, AJAP_RS17840, AJAP_RS21600, AJAP_RS01225, AJAP_RS05415, AJAP_RS39610, AJAP_RS06290, AJAP_RS28170, AJAP_RS27905, AJAP_RS05440, AJAP_RS25400, AJAP_RS39975, AJAP_RS17835, sucB, AJAP_RS28950, AJAP_RS16530, AJAP_RS10600, AJAP_RS06555, AJAP_RS30235, AJAP_RS30525, AJAP_RS20580, AJAP_RS26000, AJAP_RS07735, AJAP_RS24190, AJAP_RS26265, AJAP_RS13620, AJAP_RS33890, AJAP_RS24060, AJAP_RS06210, AJAP_RS25815, AJAP_RS30270, AJAP_RS06855, AJAP_RS07815, AJAP_RS27895, AJAP_RS20315, AJAP_RS28175, AJAP_RS03105, dpgD, AJAP_RS28135, AJAP_RS36415, AJAP_RS16520, mce, AJAP_RS24160, AJAP_RS05385, AJAP_RS15745, AJAP_RS16050, AJAP_RS05655, icmF, scpA, AJAP_RS23655, AJAP_RS24150, AJAP_RS05380, AJAP_RS24155, AJAP_RS05375, AJAP_RS05435, AJAP_RS32680, AJAP_RS07555, AJAP_RS25975, AJAP_RS19535, AJAP_RS41000, AJAP_RS04395, AJAP_RS09220, AJAP_RS25395, AJAP_RS25835

Subsystem: Valine, leucine and isoleucine degradation